One subsystem of Lactobacillus plantarum strain NAB2 (Tjmoutinho/Lactobacillus), a genome-scale metabolic model of Lactiplantibacillus plantarum: 16 reactions and 16 genes.
The model file names no subsystems; reactions are grouped by the subsystem or pathway that their identifiers have in BiGG, VMH, KEGG or MetaCyc, so a group may be only a fragment of its pathway.

- ATP + Shikimate ⇌ ADP + H+ + 3-phosphoshikimate in the cytosol. ATP:shikimate 3-phosphotransferase (EC 2.7.1.71), encoded by 1590_._200_._peg_._1319.
- Phosphoenolpyruvate + 3-phosphoshikimate → Phosphate + 5-O--1-Carboxyvinyl-3-phosphoshikimate in the cytosol. Phosphoenolpyruvate:3-phosphoshikimate 5-O-(1-carboxyvinyl)-transferase (EC 2.5.1.19), no gene assigned.
- 5-O--1-Carboxyvinyl-3-phosphoshikimate → Phosphate + Chorismate in the cytosol. 5-O-(1-Carboxyvinyl)-3-phosphoshikimate phosphate-lyase (chorismate-forming) (EC 4.2.3.5), encoded by 1590_._200_._peg_._1323.
- L-Glutamine + Chorismate → Pyruvate + L-Glutamate + H+ + Anthranilate in the cytosol. Chorismate pyruvate-lyase (amino-accepting) (EC 4.1.3.27), encoded by 1590_._200_._peg_._777.
- Anthranilate + PRPP → PPi + H+ + N-5-phosphoribosyl-anthranilate in the cytosol. N-(5-Phospho-D-ribosyl)anthranilate:pyrophosphate phosphoribosyl-transferase (EC 2.4.2.18), encoded by 1590_._200_._peg_._775.
- N-5-phosphoribosyl-anthranilate ⇌ 1-(2-carboxyphenylamino)-1-deoxyribulose 5-phosphate in the cytosol. N-(5-Phospho-beta-D-ribosyl)anthranilate ketol-isomerase (EC 5.3.1.24), encoded by 1590_._200_._peg_._773.
- H+ + 1-(2-carboxyphenylamino)-1-deoxyribulose 5-phosphate → H2O + CO2 + Indoleglycerol phosphate in the cytosol. 1-(2-Carboxyphenylamino)-1-deoxy-D-ribulose-5-phosphate carboxy-lyase(cyclizing) (EC 4.1.1.48), encoded by 1590_._200_._peg_._774.
- Indoleglycerol phosphate ⇌ Glyceraldehyde3-phosphate + indol in the cytosol. (1S,2R)-1-C-(indol-3-yl)glycerol 3-phosphate D-glyceraldehyde-3-phosphate-lyase (EC 4.1.2.8, 4.2.1.20), encoded by 1590_._200_._peg_._771 and 1590_._200_._peg_._772.
- L-Serine + indol → H2O + L-Tryptophan in the cytosol. L-serine hydro-lyase (adding indole; L-tryptophan-forming) (EC 4.2.1.122, 4.2.1.20), encoded by 1590_._200_._peg_._771 and 1590_._200_._peg_._772.
- NH3 + Chorismate → H2O + Pyruvate + H+ + Anthranilate in the cytosol. chorismate pyruvate-lyase (amino-accepting; anthranilate-forming) (EC 4.1.3.27), encoded by 1590_._200_._peg_._777.
- NAD + Prephenate → NADH + CO2 + p-hydroxyphenylpyruvate in the cytosol. Prephenate:NAD+ oxidoreductase(decarboxylating) (EC 1.3.1.12), encoded by 1590_._200_._peg_._1320.
- NADP + Prephenate → NADPH + CO2 + p-hydroxyphenylpyruvate in the cytosol. Prephenate:NADP+ oxidoreductase(decarboxylating) (EC 1.3.1.13), encoded by 1590_._200_._peg_._1320.
- NADP + Shikimate ⇌ NADPH + H+ + 3-Dehydroshikimate in the cytosol. Shikimate:NADP+ 3-oxidoreductase (EC 1.1.1.25, 1.1.1.282), encoded by 1590_._200_._peg_._2370 or 1590_._200_._peg_._2373 or 1590_._200_._peg_._2374.
- H2O + Phosphoenolpyruvate + D-Erythrose4-phosphate → Phosphate + DAHP in the cytosol. Phosphoenolpyruvate:D-erythrose-4-phosphate C-(1-carboxyvinyl)transferase (phosphate hydrolysing, 2-carboxy-2-oxoethyl-forming) (EC 2.5.1.54, 4.1.2.15), encoded by 1590_._200_._peg_._1708.
- DAHP → Phosphate + 5-Dehydroquinate in the cytosol. 2-Dehydro-3-deoxy-D-arabino-heptonate 7-phosphate phosphate-lyase (cyclyzing) (EC 4.2.3.4), encoded by 1590_._200_._peg_._1707.
- 5-Dehydroquinate → H2O + 3-Dehydroshikimate in the cytosol. 3-Dehydroquinate hydro-lyase (EC 4.2.1.10), encoded by 1590_._200_._peg_._2368 or 1590_._200_._peg_._2369.

Genes: 1590_._200_._peg_._771, 1590_._200_._peg_._772, 1590_._200_._peg_._1319, 1590_._200_._peg_._1320, 1590_._200_._peg_._1707, 1590_._200_._peg_._777, 1590_._200_._peg_._2370, 1590_._200_._peg_._2373, 1590_._200_._peg_._2374, 1590_._200_._peg_._1323, 1590_._200_._peg_._773, 1590_._200_._peg_._775, 1590_._200_._peg_._2368, 1590_._200_._peg_._2369, 1590_._200_._peg_._1708, 1590_._200_._peg_._774

Subsystem: Phenylalanine, tyrosine and tryptophan biosynthesis